One subsystem of GCA_001729785.1 (dienerlab/2026_strain_course), a genome-scale metabolic model of an organism or community that the file does not name: 100 reactions and 13 genes.

- ATP + CoA + Butyrate → PPi + H+ + AMP + Butyryl-CoA in the cytosol. Butanoate:CoA ligase (AMP-forming) (EC 6.2.1.2, 6.2.1.3), encoded by CP017183_1_2543. KEGG R01176; MetaNetX MNXR106852.
- ATP + CoA + Palmitate → PPi + H+ + AMP + Palmitoyl-CoA in the cytosol. Palmitate:CoA ligase (AMP-forming) (EC 6.2.1.2, 6.2.1.3), encoded by CP017183_1_2543. KEGG R01280; MetaNetX MNXR99153.
- ATP + CoA + fa1 → PPi + AMP + fa1coa in the cytosol. FACOAL140(ISO) (EC 6.2.1.2, 6.2.1.3), encoded by CP017183_1_2543.
- ATP + CoA + fa4 → PPi + AMP + fa4coa in the cytosol. FACOAL150(anteiso) (EC 6.2.1.2, 6.2.1.3), encoded by CP017183_1_2543.
- ATP + CoA + fa3 → PPi + AMP + fa3coa in the cytosol. FACOAL150(ISO) (EC 6.2.1.2, 6.2.1.3), encoded by CP017183_1_2543.
- ATP + CoA + fa6 → PPi + AMP + fa6coa in the cytosol. FACOAL160(ISO) (EC 6.2.1.2, 6.2.1.3), encoded by CP017183_1_2543.
- ATP + CoA + fa12 → PPi + AMP + fa12coa in the cytosol. FACOAL170(anteiso) (EC 6.2.1.2, 6.2.1.3), encoded by CP017183_1_2543.
- ATP + CoA + fa11 → PPi + AMP + fa11coa in the cytosol. FACOAL170(ISO) (EC 6.2.1.2, 6.2.1.3), encoded by CP017183_1_2543.
- (R)-3-Hydroxybutanoyl-[acyl-carrier protein] → H2O + But-2-enoyl-[acyl-carrier protein] in the cytosol. (3R)-3-Hydroxybutanoyl-[acyl-carrier-protein] hydro-lyase (EC 4.2.1.59), encoded by CP017183_1_1478 or CP017183_1_792. KEGG R04428; MetaNetX MNXR94886.
- (R)-3-Hydroxyacyl-[acyl-carrier protein] ⇌ H2O + But-2-enoyl-[acyl-carrier protein] in the cytosol. 3-hydroxyacyl-[acyl-carrier-protein] dehydratase (n-C4:0) (EC 4.2.1.59), encoded by CP017183_1_1478 or CP017183_1_792.
- D-3-Hydroxyhexanoyl-[acp] ⇌ H2O + (2E)-Hexenoyl-[acp] in the cytosol. (3R)-3-Hydroxybutanoyl-[acyl-carrier-protein] hydro-lyase (EC 4.2.1.59), encoded by CP017183_1_1478 or CP017183_1_2543 or CP017183_1_792. KEGG R04954; MetaNetX MNXR94887.
- R-3-hydroxypalmitoyl-acyl-carrierprotein- ⇌ H2O + (2E)-Hexadecenoyl-[acp] in the cytosol. (3R)-3-Hydroxypalmitoyl-[acyl-carrier-protein] hydro-lyase (EC 4.2.1.59), encoded by CP017183_1_1478 or CP017183_1_2543 or CP017183_1_792. KEGG R04544; MetaNetX MNXR94881.
- (R)-3-Hydroxyoctanoyl-[acyl-carrier protein] → H2O + (2E)-Octenoyl-[acp] in the cytosol. (3R)-3-Hydroxybutanoyl-[acyl-carrier-protein] hydro-lyase (EC 4.2.1.59), encoded by CP017183_1_1478 or CP017183_1_2543 or CP017183_1_792. KEGG R04537; MetaNetX MNXR94888.
- HMA ⇌ H2O + (2E)-Tetradecenoyl-[acp] in the cytosol. (3R)-3-Hydroxypalmitoyl-[acyl-carrier-protein] hydro-lyase (EC 4.2.1.59), encoded by CP017183_1_1478 or CP017183_1_2543 or CP017183_1_792. KEGG R04568; MetaNetX MNXR94879.
- NADP + R-3-hydroxypalmitoyl-acyl-carrierprotein- ⇌ H+ + NADPH + 3-oxohexadecanoyl-acp in the cytosol. (3R)-3-Hydroxypalmitoyl-[acyl-carrier-protein]:NADP+ oxidoreductase (EC 1.1.1.100), encoded by CP017183_1_1586 or CP017183_1_2543 or CP017183_1_4068. KEGG R04543; MetaNetX MNXR94946.
- NADP + D-3-Hydroxyhexanoyl-[acp] ⇌ H+ + NADPH + 3-Oxohexanoyl-[acp] in the cytosol. (3R)-3-Hydroxyhexanoyl-[acyl-carrier-protein]:NADP+ oxidoreductase (EC 1.1.1.100), encoded by CP017183_1_1586 or CP017183_1_2543 or CP017183_1_4068. KEGG R04953; MetaNetX MNXR94952.
- NADP + (R)-3-Hydroxybutanoyl-[acyl-carrier protein] ⇌ H+ + NADPH + Acetoacetyl-ACP in the cytosol. (3R)-3-Hydroxybutanoyl-[acyl-carrier protein]:NADP+ oxidoreductase (EC 1.1.1.100), encoded by CP017183_1_1586 or CP017183_1_2543 or CP017183_1_4068. KEGG R04533; MetaNetX MNXR94951.
- NADP + D-3-Hydroxydodecanoyl-[acp] ⇌ H+ + NADPH + 3-oxododecanoyl-acp in the cytosol. (3R)-3-Hydroxydodecanoyl-[acyl-carrier-protein]:NADP+ oxidoreductase (EC 1.1.1.100), encoded by CP017183_1_1586 or CP017183_1_2543 or CP017183_1_4068. KEGG R04964; MetaNetX MNXR94942.
- NADP + (R)-3-Hydroxyoctanoyl-[acyl-carrier protein] ⇌ H+ + NADPH + 3-oxooctanoyl-acp in the cytosol. (3R)-3-Hydroxyoctanoyl-[acyl-carrier-protein]:NADP+ oxidoreductase (EC 1.1.1.100), encoded by CP017183_1_1586 or CP017183_1_2543 or CP017183_1_4068. KEGG R04536; MetaNetX MNXR94953.
- NADP + HMA ⇌ H+ + NADPH + 3-oxotetradecanoyl-acp in the cytosol. (3R)-3-Hydroxytetradecanoyl-[acyl-carrier-protein]:NADP+ oxidoreductase (EC 1.1.1.100), encoded by CP017183_1_1586 or CP017183_1_2543 or CP017183_1_4068. KEGG R04566; MetaNetX MNXR94944.
- H+ + Octanoyl-ACP + Malonyl-acyl-carrierprotein- → CO2 + 3-oxodecanoyl-acp + ACP in the cytosol. Octanoyl-[acyl-carrier protein]:malonyl-[acyl-carrier-protein] C-acyltransferase (decarboxylating) (EC 2.3.1.179, 2.3.1.41), encoded by CP017183_1_1584 or CP017183_1_1588 or CP017183_1_2543 or CP017183_1_3008 or CP017183_1_4069 or CP017183_1_836. KEGG R04960; MetaNetX MNXR109251.
- H+ + NADPH + 3-oxodecanoyl-acp → NADP + (R)-3-Hydroxydecanoyl-[acyl-carrier protein] in the cytosol. (3R)-3-Hydroxydecanoyl-[acyl-carrier-protein]:NADP+ oxidoreductase (EC 1.1.1.100), encoded by CP017183_1_1586 or CP017183_1_2543 or CP017183_1_4068. KEGG R04534; MetaNetX MNXR94941.
- (R)-3-Hydroxydecanoyl-[acyl-carrier protein] ⇌ H2O + (2E)-Decenoyl-[acp] in the cytosol. (3R)-3-Hydroxybutanoyl-[acyl-carrier-protein] hydro-lyase (EC 4.2.1.59), encoded by CP017183_1_1478 or CP017183_1_2543 or CP017183_1_792. KEGG R04535; MetaNetX MNXR94876.
- H+ + Myristoyl-ACP + Malonyl-acyl-carrierprotein- → CO2 + 3-oxohexadecanoyl-acp + ACP in the cytosol. Tetradecanoyl-[acyl-carrier protein]:malonyl-[acyl-carrier-protein] C-acyltransferase (decarboxylating) (EC 2.3.1.179, 2.3.1.41), encoded by CP017183_1_1584 or CP017183_1_1588 or CP017183_1_2543 or CP017183_1_3008 or CP017183_1_4069 or CP017183_1_836. KEGG R04968; MetaNetX MNXR109257.
- H+ + Dodecanoyl-ACP + Malonyl-acyl-carrierprotein- → CO2 + 3-oxotetradecanoyl-acp + ACP in the cytosol. dodecanoyl-[acyl-carrier-protein]:malonyl-[acyl-carrier-protein] C-acyltransferase (decarboxylating) (EC 2.3.1.179, 2.3.1.41), encoded by CP017183_1_1584 or CP017183_1_1588 or CP017183_1_2543 or CP017183_1_3008 or CP017183_1_4069 or CP017183_1_836. KEGG R04726; MetaNetX MNXR109082.
- H+ + Butyryl-ACP + Malonyl-acyl-carrierprotein- → CO2 + 3-Oxohexanoyl-[acp] + ACP in the cytosol. butyryl-[acyl-carrier protein]:malonyl-[acyl-carrier-protein] C-acyltransferase (decarboxylating) (EC 2.3.1.179, 2.3.1.41), encoded by CP017183_1_1584 or CP017183_1_1588 or CP017183_1_2543 or CP017183_1_3008 or CP017183_1_4069 or CP017183_1_836. KEGG R04952; MetaNetX MNXR109245.
- H+ + Malonyl-acyl-carrierprotein- + Acetyl-ACP → CO2 + Acetoacetyl-ACP + ACP in the cytosol. Acyl-[acyl-carrier-protein]:malonyl-[acyl-carrier-protein] C-acyltransferase (decarboxylating) (EC 2.3.1.179, 2.3.1.41), encoded by CP017183_1_1584 or CP017183_1_1588 or CP017183_1_2543 or CP017183_1_3008 or CP017183_1_4069 or CP017183_1_836. KEGG R04355; MetaNetX MNXR100912.
- H+ + Decanoyl-ACP + Malonyl-acyl-carrierprotein- → CO2 + 3-oxododecanoyl-acp + ACP in the cytosol. Decanoyl-[acyl-carrier protein]:malonyl-[acyl-carrier-protein] C-acyltransferase (decarboxylating) (EC 2.3.1.179, 2.3.1.41), encoded by CP017183_1_1584 or CP017183_1_1588 or CP017183_1_2543 or CP017183_1_3008 or CP017183_1_4069 or CP017183_1_836. KEGG R04963; MetaNetX MNXR109254.
- H+ + Hexanoyl-ACP + Malonyl-acyl-carrierprotein- → CO2 + 3-oxooctanoyl-acp + ACP in the cytosol. hexanoyl-[acyl-carrier protein]:malonyl-[acyl-carrier-protein] C-acyltransferase (decarboxylating) (EC 2.3.1.179, 2.3.1.41), encoded by CP017183_1_1584 or CP017183_1_1588 or CP017183_1_2543 or CP017183_1_3008 or CP017183_1_4069 or CP017183_1_836. KEGG R04957; MetaNetX MNXR109248.
- H+ + NADPH + 4-methyl-3-oxo-hexanoyl-ACP ⇌ NADP + 4-methyl-3-hydroxy-hexanoyl-ACP in the cytosol. 4-methyl-3-oxo-hexanoyl-ACP:NADP+ oxidoreductase (EC 1.1.1.100), encoded by CP017183_1_1586 or CP017183_1_4068.
- H+ + NADPH + 6-methyl-3-oxo-octanoyl-ACP ⇌ NADP + 6-methyl-3-hydroxy-octanoyl-ACP in the cytosol. 6-methyl-3-oxo-octanoyl-ACP:NADP+ oxidoreductase (EC 1.1.1.100), encoded by CP017183_1_1586 or CP017183_1_4068.
- H+ + NADPH + 8-methyl-3-oxo-decanoyl-ACP ⇌ NADP + 8-methyl-3-hydroxy-decanoyl-ACP in the cytosol. 8-methyl-3-oxo-decanoyl-ACP:NADP+ oxidoreductase (EC 1.1.1.100), encoded by CP017183_1_1586 or CP017183_1_4068.
- H+ + NADPH + 10-methyl-3-oxo-dodecanoyl-ACP ⇌ NADP + 10-methyl-3-hydroxy-dodecanoyl-ACP in the cytosol. 10-methyl-3-oxo-dodecanoyl-ACP:NADP+ oxidoreductase (EC 1.1.1.100), encoded by CP017183_1_1586 or CP017183_1_4068.
- H+ + NADPH + 12-methyl-3-oxo-tetra-decanoyl-ACP ⇌ NADP + 12-methyl-3-hydroxy-tetra-decanoyl-ACP in the cytosol. 12-methyl-3-oxo-tetra-decanoyl-ACP:NADP+ oxidoreductase (EC 1.1.1.100), encoded by CP017183_1_1586 or CP017183_1_4068.
- H+ + NADPH + 14-methyl-3-oxo-hexa-decanoyl-ACP ⇌ NADP + 14-methyl-3-hydroxy-hexa-decanoyl-ACP in the cytosol. 14-methyl-3-oxo-hexa-decanoyl-ACP:NADP+ oxidoreductase (EC 1.1.1.100), encoded by CP017183_1_1586 or CP017183_1_4068.
- H+ + NADPH + 5-methyl-3-oxo-hexanoyl-ACP ⇌ NADP + 5-methyl-3-hydroxy-hexanoyl-ACP in the cytosol. 5-methyl-3-oxo-hexanoyl-ACP:NADP+ oxidoreductase (EC 1.1.1.100), encoded by CP017183_1_1586 or CP017183_1_4068.
- H+ + NADPH + 7-methyl-3-oxo-octanoyl-ACP ⇌ NADP + 7-methyl-3-hydroxy-octanoyl-ACP in the cytosol. 7-methyl-3-oxo-octanoyl-ACP:NADP+ oxidoreductase (EC 1.1.1.100), encoded by CP017183_1_1586 or CP017183_1_4068.
- H+ + NADPH + 9-methyl-3-oxo-decanoyl-ACP ⇌ NADP + 9-methyl-3-hydroxy-decanoyl-ACP in the cytosol. 9-methyl-3-oxo-decanoyl-ACP:NADP+ oxidoreductase (EC 1.1.1.100), encoded by CP017183_1_1586 or CP017183_1_4068.
- H+ + NADPH + 11-methyl-3-oxo-dodecanoyl-ACP ⇌ NADP + 11-methyl-3-hydroxy-dodecanoyl-ACP in the cytosol. 11-methyl-3-oxo-dodecanoyl-ACP:NADP+ oxidoreductase (EC 1.1.1.100), encoded by CP017183_1_1586 or CP017183_1_4068.
- H+ + NADPH + 13-methyl-3-oxo-tetra-decanoyl-ACP ⇌ NADP + 13-methyl-3-hydroxy-tetra-decanoyl-ACP in the cytosol. 13-methyl-3-oxo-tetra-decanoyl-ACP:NADP+ oxidoreductase (EC 1.1.1.100), encoded by CP017183_1_1586 or CP017183_1_4068.
- H+ + NADPH + 15-methyl-3-oxo-hexa-decanoyl-ACP ⇌ NADP + 15-methyl-3-hydroxy-hexa-decanoyl-ACP in the cytosol. 15-methyl-3-oxo-hexa-decanoyl-ACP:NADP+ oxidoreductase (EC 1.1.1.100), encoded by CP017183_1_1586 or CP017183_1_4068.
- H+ + NADPH + 4-methyl-3-oxo-pentanoyl-ACP ⇌ NADP + 4-methyl-3-hydroxy-pentanoyl-ACP in the cytosol. 4-methyl-3-oxo-pentanoyl-ACP:NADP+ oxidoreductase (EC 1.1.1.100), encoded by CP017183_1_1586 or CP017183_1_4068.
- H+ + NADPH + 6-methyl-3-oxo-heptanoyl-ACP ⇌ NADP + 6-methyl-3-hydroxy-heptanoyl-ACP in the cytosol. 6-methyl-3-oxo-heptanoyl-ACP:NADP+ oxidoreductase (EC 1.1.1.100), encoded by CP017183_1_1586 or CP017183_1_4068.
- H+ + NADPH + 8-methyl-3-oxo-nonanoyl-ACP ⇌ NADP + 8-methyl-3-hydroxy-nonanoyl-ACP in the cytosol. 8-methyl-3-oxo-nonanoyl-ACP:NADP+ oxidoreductase (EC 1.1.1.100), encoded by CP017183_1_1586 or CP017183_1_4068.
- H+ + NADPH + 10-methyl-3-oxo-undecanoyl-ACP ⇌ NADP + 10-methyl-3-hydroxy-undecanoyl-ACP in the cytosol. 10-methyl-3-oxo-undecanoyl-ACP:NADP+ oxidoreductase (EC 1.1.1.100), encoded by CP017183_1_1586 or CP017183_1_4068.
- H+ + NADPH + 12-methyl-3-oxo-tridecanoyl-ACP ⇌ NADP + 12-methyl-3-hydroxy-tridecanoyl-ACP in the cytosol. 12-methyl-3-oxo-tridecanoyl-ACP:NADP+ oxidoreductase (EC 1.1.1.100), encoded by CP017183_1_1586 or CP017183_1_4068.
- H+ + NADPH + 14-methyl-3-oxo-pentadecanoyl-ACP ⇌ NADP + 14-methyl-3-hydroxy-pentadecanoyl-ACP in the cytosol. 14-methyl-3-oxo-pentadecanoyl-ACP:NADP+ oxidoreductase (EC 1.1.1.100), encoded by CP017183_1_1586 or CP017183_1_4068.
- H+ + NADPH + 3-Oxooctodecanoyl-ACP ⇌ NADP + 3-Hydroxyoctodecanoyl-ACP in the cytosol. 3-Hydroxyoctodecanoyl-ACP:NADP+ oxidoreductase (EC 1.1.1.100), encoded by CP017183_1_1586 or CP017183_1_4068.
- H2O + Dodecanoyl-ACP → H+ + ACP + ddca in the cytosol. Dodecanoyl-[acyl-carrier-protein] hydrolase (EC 3.1.2.14), encoded by CP017183_1_1009 or CP017183_1_1018 or CP017183_1_4046. KEGG R04014; MetaNetX MNXR108591.
- ATP + CoA + ddca → PPi + H+ + AMP + Lauroyl-CoA in the cytosol. acyl-coenzyme A ligase (EC 6.2.1.2, 6.2.1.3), encoded by CP017183_1_2543. MetaNetX MNXR120051.
- R-3-hydroxypalmitoyl-acyl-carrierprotein- ⇌ H2O + 2-Hexadecenoyl-[acyl-carrier protein] in the cytosol. (3R)-3-Hydroxypalmitoyl-[acyl-carrier protein] hydro-lyase (EC 4.2.1.59), encoded by CP017183_1_1478 or CP017183_1_792.
- H+ + Malonyl-acyl-carrierprotein- + cis-dec-3-enoyl-[acyl-carrier protein] → CO2 + ACP + 3-oxo-cis-dodec-5-enoyl-[acyl-carrier protein] in the cytosol. 3-oxoacyl-[acyl-carrier-protein] synthase (n-C12:1) (EC 2.3.1.179, 2.3.1.41), encoded by CP017183_1_1588 or CP017183_1_3008 or CP017183_1_4069 or CP017183_1_836.
- H+ + NADPH + 3-oxo-cis-dodec-5-enoyl-[acyl-carrier protein] ⇌ NADP + (R)-3-hydroxy-cis-dodec-5-enoyl-[acyl-carrier protein] in the cytosol. 3-oxoacyl-[acyl-carrier-protein] reductase (n-C12:1) (EC 1.1.1.100), encoded by CP017183_1_1586 or CP017183_1_4068.
- (R)-3-hydroxy-cis-dodec-5-enoyl-[acyl-carrier protein] → H2O + trans-3-cis-5-dodecenoyl-[acyl-carrier protein] in the cytosol. 3-hydroxyacyl-[acyl-carrier-protein] dehydratase (n-C12:1) (EC 4.2.1.59), encoded by CP017183_1_1478 or CP017183_1_792.
- H+ + Malonyl-acyl-carrierprotein- + cis-dodec-5-enoyl-[acyl-carrier protein] → CO2 + ACP + 3-oxo-cis-myristol-7-eoyl-[acyl-carrier protein] in the cytosol. 3-oxoacyl-[acyl-carrier-protein] synthase (n-C14:1) (EC 2.3.1.179, 2.3.1.41), encoded by CP017183_1_1588 or CP017183_1_3008 or CP017183_1_4069 or CP017183_1_836.
- H+ + NADPH + 3-oxo-cis-myristol-7-eoyl-[acyl-carrier protein] ⇌ NADP + (R)-3-hydroxy-cis-myristol-7-eoyl-[acyl-carrier protein] in the cytosol. 3-oxoacyl-[acyl-carrier-protein] reductase (n-C14:1) (EC 1.1.1.100), encoded by CP017183_1_1586 or CP017183_1_4068.
- (R)-3-hydroxy-cis-myristol-7-eoyl-[acyl-carrier protein] → H2O + trans-3-cis-7-myristoleoyl-[acyl-carrier protein] in the cytosol. 3-hydroxyacyl-[acyl-carrier-protein] dehydratase (n-C14:1) (EC 4.2.1.59), encoded by CP017183_1_1478 or CP017183_1_792.
- H+ + Malonyl-acyl-carrierprotein- + Tetradecenoyl-ACP → CO2 + ACP + 3-oxo-cis-palm-9-eoyl-[acyl-carrier protein] in the cytosol. 3-oxoacyl-[acyl-carrier-protein] synthase (n-C16:1) (EC 2.3.1.179, 2.3.1.41), encoded by CP017183_1_1588 or CP017183_1_3008 or CP017183_1_4069 or CP017183_1_836.
- H+ + NADPH + 3-oxo-cis-palm-9-eoyl-[acyl-carrier protein] ⇌ NADP + (R)-3-hydroxy-cis-palm-9-eoyl-[acyl-carrier protein] in the cytosol. 3-oxoacyl-[acyl-carrier-protein] reductase (n-C16:1) (EC 1.1.1.100), encoded by CP017183_1_1586 or CP017183_1_4068.
- (R)-3-hydroxy-cis-palm-9-eoyl-[acyl-carrier protein] → H2O + trans-3-cis-9-palmitoleoyl-[acyl-carrier protein] in the cytosol. 3-hydroxyacyl-[acyl-carrier-protein] dehydratase (n-C16:1) (EC 4.2.1.59), encoded by CP017183_1_1478 or CP017183_1_792.
- H+ + Malonyl-acyl-carrierprotein- + Palmitoyl-ACP → CO2 + ACP + 3-Oxooctadecanoyl-[acyl-carrier protein] in the cytosol. 3-oxoacyl-[acyl-carrier-protein] synthase (n-C18:0) (EC 2.3.1.179, 2.3.1.41), encoded by CP017183_1_1588 or CP017183_1_3008 or CP017183_1_4069 or CP017183_1_836.
- H+ + NADPH + 3-Oxooctadecanoyl-[acyl-carrier protein] ⇌ NADP + R-3-Hydroxyoctadecanoyl-acyl-carrierprotein- in the cytosol. 3-oxoacyl-[acyl-carrier-protein] reductase (n-C18:0) (EC 1.1.1.100), encoded by CP017183_1_1586 or CP017183_1_4068.
- R-3-Hydroxyoctadecanoyl-acyl-carrierprotein- → H2O + trans-octadec-2-enoyl-[acyl-carrier protein] in the cytosol. 3-hydroxyacyl-[acyl-carrier-protein] dehydratase (n-C18:0) (EC 4.2.1.59), encoded by CP017183_1_1478 or CP017183_1_792. KEGG R07764; MetaNetX MNXR94883.
- H+ + Malonyl-acyl-carrierprotein- + Hexadecenoyl-ACP → CO2 + ACP + 3-oxo-cis-vacc-11-enoyl-[acyl-carrier protein] in the cytosol. 3-oxoacyl-[acyl-carrier-protein] synthase (n-C18:1) (EC 2.3.1.179, 2.3.1.41), encoded by CP017183_1_1588 or CP017183_1_3008 or CP017183_1_4069 or CP017183_1_836.
- H+ + NADPH + 3-oxo-cis-vacc-11-enoyl-[acyl-carrier protein] ⇌ NADP + (R)-3-hydroxy-cis-vacc-11-enoyl-[acyl-carrier protein] in the cytosol. 3-oxoacyl-[acyl-carrier-protein] reductase (n-C18:1) (EC 1.1.1.100), encoded by CP017183_1_1586 or CP017183_1_4068.
- (R)-3-hydroxy-cis-vacc-11-enoyl-[acyl-carrier protein] → H2O + trans-3-cis-11-vacceoyl-[acyl-carrier protein] in the cytosol. 3-hydroxyacyl-[acyl-carrier-protein] dehydratase (n-C18:1) (EC 4.2.1.59), encoded by CP017183_1_1478 or CP017183_1_792.
- H2O + Decanoyl-ACP → H+ + ACP + Decanoate in the cytosol. fatty-acyl-ACP hydrolase (EC 3.1.2.14), encoded by CP017183_1_1018. KEGG R08158; MetaNetX MNXR111735.
- ATP + CoA + Decanoate → PPi + H+ + AMP + Decanoyl-CoA in the cytosol. fatty-acid--CoA ligase (decanoate), peroxisomal (EC 6.2.1.2, 6.2.1.3), encoded by CP017183_1_2543. MetaNetX MNXR118203.
- H2O + Myristoyl-ACP → H+ + ACP + Myristic acid in the cytosol. fatty-acyl-ACP hydrolase (EC 3.1.2.14), encoded by CP017183_1_1018. KEGG R08159; MetaNetX MNXR111736.
- ATP + CoA + Myristic acid → PPi + H+ + AMP + Myristoyl-CoA in the cytosol. acyl-coenzyme A ligase (EC 6.2.1.2, 6.2.1.3), encoded by CP017183_1_2543.
- H2O + Octanoyl-ACP → H+ + ACP + octanoate in the cytosol. fatty-acyl-ACP hydrolase (EC 3.1.2.14), encoded by CP017183_1_1018. KEGG R08157; MetaNetX MNXR111734.
- ATP + CoA + octanoate → PPi + H+ + AMP + Octanoyl-CoA in the cytosol. octanoyl-CoA ligase (EC 6.2.1.2, 6.2.1.3), encoded by CP017183_1_2543. MetaNetX MNXR99205.
- ATP [cytosol] + CoA [cytosol] + H+ [extracellular space] + Decanoate [extracellular space] → PPi [cytosol] + 2 H+ [cytosol] + AMP [cytosol] + Decanoyl-CoA [cytosol]. fatty-acid-CoA ligase (decanoate transport via vectoral Co-A coupling) (EC 6.2.1.2, 6.2.1.3), encoded by CP017183_1_2543.
- ATP [cytosol] + CoA [cytosol] + H+ [extracellular space] + ddca [extracellular space] → PPi [cytosol] + 2 H+ [cytosol] + AMP [cytosol] + Lauroyl-CoA [cytosol]. fatty-acid-CoA ligase (dodecanoate transport via vectoral Co-A coupling) (EC 6.2.1.2, 6.2.1.3), encoded by CP017183_1_2543.
- ATP [cytosol] + CoA [cytosol] + H+ [extracellular space] + Myristic acid [extracellular space] → PPi [cytosol] + 2 H+ [cytosol] + AMP [cytosol] + Myristoyl-CoA [cytosol]. fatty-acid-CoA ligase (tetradecanoate transport via vectoral Co-A coupling) (EC 6.2.1.2, 6.2.1.3), encoded by CP017183_1_2543.
- ATP [cytosol] + CoA [cytosol] + H+ [extracellular space] + tetradecenoate [extracellular space] → PPi [cytosol] + H+ [cytosol] + AMP [cytosol] + Tetradecenoyl-CoA [cytosol]. fatty-acid-CoA ligase (tetradecenoate transport via vectoral Co-A coupling) (EC 6.2.1.2, 6.2.1.3), encoded by CP017183_1_2543.
- ATP [cytosol] + CoA [cytosol] + H+ [extracellular space] + Palmitate [extracellular space] → PPi [cytosol] + 2 H+ [cytosol] + AMP [cytosol] + Palmitoyl-CoA [cytosol]. fatty-acid-CoA ligase (hexadecanoate transport via vectoral Co-A coupling) (EC 6.2.1.2, 6.2.1.3), encoded by CP017183_1_2543.
- ATP [cytosol] + CoA [cytosol] + H+ [extracellular space] + hexadecenoate [extracellular space] → PPi [cytosol] + H+ [cytosol] + AMP [cytosol] + Hexadecenoyl-CoA [cytosol]. fatty-acid-CoA ligase (hexadecenoate transport via vectoral Co-A coupling) (EC 6.2.1.2, 6.2.1.3), encoded by CP017183_1_2543.
- ATP [cytosol] + CoA [cytosol] + H+ [extracellular space] + ocdca [extracellular space] → PPi [cytosol] + 2 H+ [cytosol] + AMP [cytosol] + strcoa [cytosol]. fatty-acid-CoA ligase (octadecanoate transport via vectoral Co-A coupling) (EC 6.2.1.2, 6.2.1.3), encoded by CP017183_1_2543.
- ATP [cytosol] + CoA [cytosol] + H+ [extracellular space] + octadecenoate [extracellular space] → PPi [cytosol] + H+ [cytosol] + AMP [cytosol] + Octadecenoyl-CoA [cytosol]. fatty-acid-CoA ligase (octadecenoate transport via vectoral Co-A coupling) (EC 6.2.1.2, 6.2.1.3), encoded by CP017183_1_2543.
- ATP [cytosol] + CoA [cytosol] + H+ [extracellular space] + Hexanoate [extracellular space] → PPi [cytosol] + 2 H+ [cytosol] + AMP [cytosol] + Hexanoyl-CoA [cytosol]. fatty-acid-CoA ligase (hexanoate transport via vectoral Co-A coupling) (EC 6.2.1.2, 6.2.1.3), encoded by CP017183_1_2543.
- ATP [cytosol] + CoA [cytosol] + H+ [extracellular space] + octanoate [extracellular space] → PPi [cytosol] + 2 H+ [cytosol] + AMP [cytosol] + Octanoyl-CoA [cytosol]. fatty-acid-CoA ligase (octanoate transport via vectoral Co-A coupling) (EC 6.2.1.2, 6.2.1.3), encoded by CP017183_1_2543.
- ATP + CoA + octadecynoate → PPi + AMP + Octadecynoyl-CoA in the cytosol. fatty-acid--CoA ligase (octadecynoate) (EC 6.2.1.2, 6.2.1.3), encoded by CP017183_1_2543.
- H2O + Octadecanoyl-ACP → H+ + ACP + ocdca in the cytosol. fatty-acyl-ACP hydrolase (EC 3.1.2.14), encoded by CP017183_1_1018.
- ATP + CoA + ocdca → PPi + H+ + AMP + strcoa in the cytosol. acyl-coenzyme A ligase (EC 6.2.1.2, 6.2.1.3), encoded by CP017183_1_2543. MetaNetX MNXR99164.
- ATP + CoA + Fatty acid (Iso-C16:1) ⇌ PPi + H+ + AMP + Iso-C16:1 CoA in the cytosol. fatty-acid--CoA ligase (Iso-C16:1) (EC 6.2.1.2, 6.2.1.3), encoded by CP017183_1_2543.
- ATP + CoA + Fatty acid (Anteiso-C17:1) ⇌ PPi + H+ + AMP + Anteiso-C17:1 CoA in the cytosol. fatty-acid--CoA ligase (anteiso-C17:1) (EC 6.2.1.2, 6.2.1.3), encoded by CP017183_1_2543.
- ATP + CoA + Fatty acid (Iso-C17:1) ⇌ PPi + H+ + AMP + Iso-C17:1 CoA in the cytosol. fatty-acid--CoA ligase (Iso-C17:1) (EC 6.2.1.2, 6.2.1.3), encoded by CP017183_1_2543.
- ATP + CoA + fa1 → PPi + AMP + Iso-C14:0 CoA in the cytosol. fatty-acid--CoA ligase (Iso-C14:0) (EC 6.2.1.2, 6.2.1.3), encoded by CP017183_1_2543.
- ATP + CoA + fa4 → PPi + AMP + Anteiso-C15:0 CoA in the cytosol. fatty-acid--CoA ligase (anteiso-C15:0) (EC 6.2.1.2, 6.2.1.3), encoded by CP017183_1_2543.
- ATP + CoA + fa3 → PPi + AMP + Iso-C15:0 CoA in the cytosol. fatty-acid--CoA ligase (Iso-C15:0) (EC 6.2.1.2, 6.2.1.3), encoded by CP017183_1_2543.
- ATP + CoA + fa6 → PPi + AMP + Iso-C16:0 CoA in the cytosol. fatty-acid--CoA ligase (Iso-C16:0) (EC 6.2.1.2, 6.2.1.3), encoded by CP017183_1_2543.
- ATP + CoA + fa11 → PPi + AMP + Iso-C17:0 CoA in the cytosol. fatty-acid--CoA ligase (Iso-C17:0) (EC 6.2.1.2, 6.2.1.3), encoded by CP017183_1_2543.
- H2O + Stearoyl-[acyl-carrier protein] → H+ + ACP + ocdca in the cytosol. rxn11700 (EC 3.1.2.14), encoded by CP017183_1_1018. KEGG R08163; MetaNetX MNXR111740.
- ATP + CoA + Oleate → PPi + H+ + AMP + cis-octadec-9-enoyl-coa in the cytosol. acyl coa transferase (c18:1(c9)) (EC 6.2.1.2, 6.2.1.3), encoded by CP017183_1_2543. MetaNetX MNXR122919.
- 12 H+ + 8 NADPH + 4 Malonyl-acyl-carrierprotein- + Iso-C6:0 ACP → 4 H2O + 4 CO2 + 8 NADP + 4 ACP + Iso-C14:0 ACP in the cytosol. b-ketoacyl synthetase (Iso-C14:0) (EC 2.3.1.179, 2.3.1.41), encoded by CP017183_1_1588 or CP017183_1_3008 or CP017183_1_4069 or CP017183_1_836.
- 12 H+ + 8 NADPH + 4 Malonyl-acyl-carrierprotein- + Iso-C7:0 ACP → 4 H2O + 4 CO2 + 8 NADP + 4 ACP + iso-C15:0 ACP in the cytosol. b-ketoacyl synthetase (Iso-C15:0) (EC 2.3.1.179, 2.3.1.41), encoded by CP017183_1_1588 or CP017183_1_3008 or CP017183_1_4069 or CP017183_1_836.
- 15 H+ + 10 NADPH + 5 Malonyl-acyl-carrierprotein- + Fatty Acid (n-C5:0 ACP) → 5 H2O + 5 CO2 + 10 NADP + 5 ACP + pentadecanoyl-ACP (n-C15:0ACP) in the cytosol. b-ketoacyl synthetase (C15:0) (EC 2.3.1.179, 2.3.1.41), encoded by CP017183_1_1588 or CP017183_1_3008 or CP017183_1_4069 or CP017183_1_836.
- 15 H+ + 10 NADPH + 5 Malonyl-acyl-carrierprotein- + Iso-C6:0 ACP → 5 H2O + 5 CO2 + 10 NADP + 5 ACP + Iso-C16:0 ACP in the cytosol. b-ketoacyl synthetase (Iso-C16:0) (EC 2.3.1.179, 2.3.1.41), encoded by CP017183_1_1588 or CP017183_1_3008 or CP017183_1_4069 or CP017183_1_836.
- 18 H+ + 12 NADPH + 6 Malonyl-acyl-carrierprotein- + Fatty Acid (n-C5:0 ACP) → 6 H2O + 6 CO2 + 12 NADP + 6 ACP + heptadecanoyl-ACP (n-C17:0ACP) in the cytosol. b-ketoacyl synthetase (C17:0) (EC 2.3.1.179, 2.3.1.41), encoded by CP017183_1_1588 or CP017183_1_3008 or CP017183_1_4069 or CP017183_1_836.

Genes: CP017183_1_2543, CP017183_1_1478, CP017183_1_792, CP017183_1_1586, CP017183_1_4068, CP017183_1_1584, CP017183_1_1588, CP017183_1_3008, CP017183_1_4069, CP017183_1_836, CP017183_1_1009, CP017183_1_1018, CP017183_1_4046

Subsystem: stearate biosynthesis IV